Glycerophospholipid metabolism in Carnobacterium maltaromaticum
Subsystem of Carnobacterium_maltaromaticum_A40_bc84_testmultiplegenomes (TheMEMOLab/SalmonMicrobialGenomeAtlas_SMGA), a genome-scale metabolic model of Carnobacterium maltaromaticum. It holds 104 reactions and 29 genes.

reaction | equation | compartment | EC | gene rule | PMID
DAGK120: diacylglycerol kinase (n-C12:0) | 1,2-Diacyl-sn-glycerol (didodecanoyl, n-C12:0) + ATP -> ADP + proton + 1,2-didodecanoyl-sn-glycerol 3-phosphate | cytosol | - | Carnobacterium_maltaromaticum_A40_bc84__testmultiplegenomes.RAST.CDS.2025 | -
DASYN120: CDP-diacylglycerol synthetase (n-C12:0) | CTP + proton + 1,2-didodecanoyl-sn-glycerol 3-phosphate -> CDP-1,2-didodecanoylglycerol + Diphosphate | cytosol | 2.7.7.41 | Carnobacterium_maltaromaticum_A40_bc84__testmultiplegenomes.RAST.CDS.2195 | -
PGSA120: Phosphatidylglycerol synthase (n-C12:0) | CDP-1,2-didodecanoylglycerol + Glycerol 3-phosphate -> CMP + proton + Phosphatidylglycerophosphate (didodecanoyl, n-C12:0) | cytosol | 2.7.8.5 | Carnobacterium_maltaromaticum_A40_bc84__testmultiplegenomes.RAST.CDS.2404 | -
DAGK140: diacylglycerol kinase (n-C14:0) | 1,2-Diacyl-sn-glycerol (ditetradecanoyl, n-C14:0) + ATP -> ADP + proton + 1,2-ditetradecanoyl-sn-glycerol 3-phosphate | cytosol | - | Carnobacterium_maltaromaticum_A40_bc84__testmultiplegenomes.RAST.CDS.2025 | -
DASYN140: CDP-diacylglycerol synthetase (n-C14:0) | CTP + proton + 1,2-ditetradecanoyl-sn-glycerol 3-phosphate -> CDP-1,2-ditetradecanoylglycerol + Diphosphate | cytosol | 2.7.7.41 | Carnobacterium_maltaromaticum_A40_bc84__testmultiplegenomes.RAST.CDS.2195 | -
PGSA140: Phosphatidylglycerol synthase (n-C14:0) | CDP-1,2-ditetradecanoylglycerol + Glycerol 3-phosphate -> CMP + proton + Phosphatidylglycerophosphate (ditetradecanoyl, n-C14:0) | cytosol | - | Carnobacterium_maltaromaticum_A40_bc84__testmultiplegenomes.RAST.CDS.2404 | -
DAGK141: diacylglycerol kinase (n-C14:1) | 1,2-Diacyl-sn-glycerol (ditetradec-7-enoyl, n-C14:1) + ATP -> ADP + proton + 1,2-ditetradec-7-enoyl-sn-glycerol 3-phosphate | cytosol | - | Carnobacterium_maltaromaticum_A40_bc84__testmultiplegenomes.RAST.CDS.2025 | -
DASYN141: CDP-diacylglycerol synthetase (n-C14:1) | CTP + proton + 1,2-ditetradec-7-enoyl-sn-glycerol 3-phosphate -> CDP-1,2-ditetradec-7-enoylglycerol + Diphosphate | cytosol | 2.7.7.41 | Carnobacterium_maltaromaticum_A40_bc84__testmultiplegenomes.RAST.CDS.2195 | -
PGSA141: Phosphatidylglycerol synthase (n-C14:1) | CDP-1,2-ditetradec-7-enoylglycerol + Glycerol 3-phosphate -> CMP + proton + Phosphatidylglycerophosphate (ditetradec-7-enoyl, n-C14:1) | cytosol | - | Carnobacterium_maltaromaticum_A40_bc84__testmultiplegenomes.RAST.CDS.2404 | -
DAGK160: diacylglycerol kinase (n-C16:0) | 1,2-Diacyl-sn-glycerol (dihexadecanoyl, n-C16:0) + ATP -> ADP + proton + 1,2-dihexadecanoyl-sn-glycerol 3-phosphate | cytosol | 2.7.1.107 | Carnobacterium_maltaromaticum_A40_bc84__testmultiplegenomes.RAST.CDS.2025 | -
DASYN160: CDP-diacylglycerol synthetase (n-C16:0) | CTP + proton + 1,2-dihexadecanoyl-sn-glycerol 3-phosphate -> CDP-1,2-dihexadecanoylglycerol + Diphosphate | cytosol | 2.7.7.41 | Carnobacterium_maltaromaticum_A40_bc84__testmultiplegenomes.RAST.CDS.2195 | -
PGSA160: Phosphatidylglycerol synthase (n-C16:0) | CDP-1,2-dihexadecanoylglycerol + Glycerol 3-phosphate -> CMP + proton + Phosphatidylglycerophosphate (dihexadecanoyl, n-C16:0) | cytosol | 2.7.8.5 | Carnobacterium_maltaromaticum_A40_bc84__testmultiplegenomes.RAST.CDS.2404 | -
DAGK161: diacylglycerol kinase (n-C16:1) | 1,2-Diacyl-sn-glycerol (dihexadec-9-enoyl, n-C16:1) + ATP -> ADP + proton + 1,2-dihexadec-9-enoyl-sn-glycerol 3-phosphate | cytosol | - | Carnobacterium_maltaromaticum_A40_bc84__testmultiplegenomes.RAST.CDS.2025 | -
DASYN161: CDP-diacylglycerol synthetase (n-C16:1) | CTP + proton + 1,2-dihexadec-9-enoyl-sn-glycerol 3-phosphate -> CDP-1,2-dihexadec-9-enoylglycerol + Diphosphate | cytosol | 2.7.7.41 | Carnobacterium_maltaromaticum_A40_bc84__testmultiplegenomes.RAST.CDS.2195 | -
PGSA161: Phosphatidylglycerol synthase (n-C16:1) | CDP-1,2-dihexadec-9-enoylglycerol + Glycerol 3-phosphate -> CMP + proton + Phosphatidylglycerophosphate (dihexadec-9-enoyl, n-C16:1) | cytosol | 2.7.8.5 | Carnobacterium_maltaromaticum_A40_bc84__testmultiplegenomes.RAST.CDS.2404 | -
DAGK180: diacylglycerol kinase (n-C18:0) | 1,2-Diacyl-sn-glycerol (dioctadecanoyl, n-C18:0) + ATP -> ADP + proton + 1,2-dioctadecanoyl-sn-glycerol 3-phosphate | cytosol | - | Carnobacterium_maltaromaticum_A40_bc84__testmultiplegenomes.RAST.CDS.2025 | -
DASYN180: CDP-diacylglycerol synthetase (n-C18:0) | CTP + proton + 1,2-dioctadecanoyl-sn-glycerol 3-phosphate -> CDP-1,2-dioctadecanoylglycerol + Diphosphate | cytosol | 2.7.7.41 | Carnobacterium_maltaromaticum_A40_bc84__testmultiplegenomes.RAST.CDS.2195 | -
PGSA180: Phosphatidylglycerol synthase (n-C18:0) | CDP-1,2-dioctadecanoylglycerol + Glycerol 3-phosphate -> CMP + proton + Phosphatidylglycerophosphate (dioctadecanoyl, n-C18:0) | cytosol | 2.7.8.5 | Carnobacterium_maltaromaticum_A40_bc84__testmultiplegenomes.RAST.CDS.2404 | -
PGPP180: phosphatidylglycerol phosphate phosphatase (n-C18:0) | Water + Phosphatidylglycerophosphate (dioctadecanoyl, n-C18:0) -> Phosphatidylglycerol (dioctadecanoyl, n-C18:0) + hydrogenphosphate | cytosol | 3.1.3.27 | - | -
CLPNS180: stearoyl-cardiolipin synthase | 2 Phosphatidylglycerol (dioctadecanoyl, n-C18:0) <-> cardiolipin (tetraoctadecanoyl, n-C18:0) + Glycerol | cytosol | - | - | -
GLYCDx: Glycerol dehydrogenase | Glycerol + Nicotinamide adenine dinucleotide -> glycerone + proton + Nicotinamide adenine dinucleotide - reduced | cytosol | 1.1.1.6 | Carnobacterium_maltaromaticum_A40_bc84__testmultiplegenomes.RAST.CDS.4173 or Carnobacterium_maltaromaticum_A40_bc84__testmultiplegenomes.RAST.CDS.361 | -
GLYK: Glycerol Kinase | ATP + Glycerol -> ADP + Glycerol 3-phosphate + proton | cytosol | 2.7.1.30 | Carnobacterium_maltaromaticum_A40_bc84__testmultiplegenomes.RAST.CDS.1228 or Carnobacterium_maltaromaticum_A40_bc84__testmultiplegenomes.RAST.CDS.1227 or Carnobacterium_maltaromaticum_A40_bc84__testmultiplegenomes.RAST.CDS.74 or Carnobacterium_maltaromaticum_A40_bc84__testmultiplegenomes.RAST.CDS.73 | -
G3PAT120: glycerol-3-phosphate acyltransferase (C12:0) | Dodecanoyl-ACP (n-C12:0ACP) + Glycerol 3-phosphate -> 1-acyl-sn-glycerol 3-phosphate(2-) + acyl carrier protein | cytosol | 2.3.1.15 | Carnobacterium_maltaromaticum_A40_bc84__testmultiplegenomes.RAST.CDS.2314 or Carnobacterium_maltaromaticum_A40_bc84__testmultiplegenomes.RAST.CDS.1703 | -
LPLIPAL1A120: Lysophospholipase L1 (2-acylglycerophosphotidate, n-C12:0) | 1-acyl-sn-glycerol 3-phosphate(2-) + Water -> laurate + Glycerol 3-phosphate + proton | cytosol | - | Carnobacterium_maltaromaticum_A40_bc84__testmultiplegenomes.RAST.CDS.100 | -
G3PAT141: glycerol-3-phosphate acyltransferase (C14:1) | Glycerol 3-phosphate + cis-tetradec-7-enoyl-[acyl-carrier protein] (n-C14:1) -> 1-tetradec-7-enoyl-sn-glycerol 3-phosphate + acyl carrier protein | cytosol | 2.3.1.15 | Carnobacterium_maltaromaticum_A40_bc84__testmultiplegenomes.RAST.CDS.1703 or Carnobacterium_maltaromaticum_A40_bc84__testmultiplegenomes.RAST.CDS.2314 | -
LPLIPAL1A141: Lysophospholipase L1 (2-acylglycerophosphotidate, n-C14:1) | 1-tetradec-7-enoyl-sn-glycerol 3-phosphate + Water -> Glycerol 3-phosphate + proton + tetradecenoate (n-C14:1) | cytosol | - | Carnobacterium_maltaromaticum_A40_bc84__testmultiplegenomes.RAST.CDS.100 | -
G3PAT160: glycerol-3-phosphate acyltransferase (C16:0) | Glycerol 3-phosphate + Palmitoyl-ACP (n-C16:0ACP) -> 1-hexadecanoyl-sn-glycerol 3-phosphate + acyl carrier protein | cytosol | 2.3.1.15 | Carnobacterium_maltaromaticum_A40_bc84__testmultiplegenomes.RAST.CDS.1703 or Carnobacterium_maltaromaticum_A40_bc84__testmultiplegenomes.RAST.CDS.2314 | -
LPLIPAL1A160: Lysophospholipase L1 (2-acylglycerophosphotidate, n-C16:0) | 1-hexadecanoyl-sn-glycerol 3-phosphate + Water -> Glycerol 3-phosphate + proton + Hexadecanoate (n-C16:0) | cytosol | - | Carnobacterium_maltaromaticum_A40_bc84__testmultiplegenomes.RAST.CDS.100 | -
G3PD1: Glycerol-3-Phosphate Dehydrogenase (NAD) | Glycerol 3-phosphate + Nicotinamide adenine dinucleotide <-> Dihydroxyacetone phosphate + proton + Nicotinamide adenine dinucleotide - reduced | cytosol | 1.1.1.8, 1.1.1.94 | Carnobacterium_maltaromaticum_A40_bc84__testmultiplegenomes.RAST.CDS.3010 or Carnobacterium_maltaromaticum_A40_bc84__testmultiplegenomes.RAST.CDS.3009 | -
G3PD2: glycerol-3-phosphate dehydrogenase (NADP) | Glycerol 3-phosphate + Nicotinamide adenine dinucleotide phosphate -> Dihydroxyacetone phosphate + proton + Nicotinamide adenine dinucleotide phosphate - reduced | cytosol | 1.1.1.94 | Carnobacterium_maltaromaticum_A40_bc84__testmultiplegenomes.RAST.CDS.3009 or Carnobacterium_maltaromaticum_A40_bc84__testmultiplegenomes.RAST.CDS.3010 | -
G3PD5: glycerol-3-phosphate dehydrogenase (ubiquinone-8) | Glycerol 3-phosphate + Ubiquinone-8 -> Dihydroxyacetone phosphate + Ubiquinol-8 | cytosol | - | Carnobacterium_maltaromaticum_A40_bc84__testmultiplegenomes.RAST.CDS.1229 | -
G3PD6: glycerol-3-phosphate dehydrogenase (menaquinone-8) | Glycerol 3-phosphate + Menaquinone 8 -> Dihydroxyacetone phosphate + Menaquinol 8 | cytosol | - | Carnobacterium_maltaromaticum_A40_bc84__testmultiplegenomes.RAST.CDS.1229 | -
G3PD7: glycerol-3-phosphate dehydrogenase (demethylmenaquinone-8) | 2-Demethylmenaquinone 8 + Glycerol 3-phosphate -> 2-Demethylmenaquinol 8 + Dihydroxyacetone phosphate | cytosol | 1.1.99.5 | Carnobacterium_maltaromaticum_A40_bc84__testmultiplegenomes.RAST.CDS.1229 | -
G3PD8: glycerol 3 phosphate dehydrogenase FAD | Flavin adenine dinucleotide oxidized + Glycerol 3-phosphate -> Dihydroxyacetone phosphate + Flavin adenine dinucleotide reduced | cytosol | - | Carnobacterium_maltaromaticum_A40_bc84__testmultiplegenomes.RAST.CDS.1229 | -
G3PO: glycerol 3 phosphate oxidase | Glycerol 3-phosphate + O2 -> Dihydroxyacetone phosphate + Hydrogen peroxide | cytosol | 1.1.3.21 | Carnobacterium_maltaromaticum_A40_bc84__testmultiplegenomes.RAST.CDS.75 | -
PGSA181: Phosphatidylglycerol synthase (n-C18:1) | CDP-1,2-dioctadec-11-enoylglycerol + Glycerol 3-phosphate -> CMP + proton + Phosphatidylglycerophosphate (dioctadec-11-enoyl, n-C18:1) | cytosol | 2.7.8.5 | Carnobacterium_maltaromaticum_A40_bc84__testmultiplegenomes.RAST.CDS.2404 | -
PGSAAI15: anteisopentadecanoyl-CDPdiacylglycerolsn-glycerol-3-phosphate 3-phosphatidyltransferase | CDP-1,2-dianteisopentadecanoylglycerol (12-methyl-tetradecanoyl, anteiso-C15) + Glycerol 3-phosphate -> CMP + proton + Phosphatidylglycerophosphate (12-methyl-tetradecanoyl, anteiso-C15) | cytosol | - | Carnobacterium_maltaromaticum_A40_bc84__testmultiplegenomes.RAST.CDS.2404 | -
PGSAAI17: anteisoheptadecanoyl-CDPdiacylglycerolsn-glycerol-3-phosphate 3-phosphatidyltransferase | CDP-1,2-dianteisoheptadecanoylglycerol (14-methyl-hexadecanoyl, anteiso-C17) + Glycerol 3-phosphate -> CMP + proton + Phosphatidylglycerophosphate (14-methyl-hexadecanoyl, anteiso-C17) | cytosol | - | Carnobacterium_maltaromaticum_A40_bc84__testmultiplegenomes.RAST.CDS.2404 | -
PGSAI14: isotetradecanoyl-CDPdiacylglycerolsn-glycerol-3-phosphate 3-phosphatidyltransferase | CDP-1,2-diisotetradecanoylglycerol (12-methyl-tridecanoyl, iso-C14) + Glycerol 3-phosphate -> CMP + proton + Phosphatidylglycerophosphate (12-methyltridecanoyl, iso-C14) | cytosol | - | Carnobacterium_maltaromaticum_A40_bc84__testmultiplegenomes.RAST.CDS.2404 | -
PGSAI15: isopentadecanoyl-CDPdiacylglycerolsn-glycerol-3-phosphate 3-phosphatidyltransferase | CDP-1,2-diisopentadecanoylglycerol (13-methyl-tetradecanoyl, iso-C15) + Glycerol 3-phosphate -> CMP + proton + Phosphatidylglycerophosphate (13-methyltetradecanoyl, iso-C15) | cytosol | - | Carnobacterium_maltaromaticum_A40_bc84__testmultiplegenomes.RAST.CDS.2404 | -
PGSAI16: isohexadecanoyl-CDPdiacylglycerolsn-glycerol-3-phosphate 3-phosphatidyltransferase | CDP-1,2-diisohexadecanoylglycerol (14-methyl-pentadecanoyl, iso-C16) + Glycerol 3-phosphate -> CMP + proton + Phosphatidylglycerophosphate (14-methylpentadecanoyl, iso-C16) | cytosol | - | Carnobacterium_maltaromaticum_A40_bc84__testmultiplegenomes.RAST.CDS.2404 | -
PGSAI17: isoheptadecanoyl-CDPdiacylglycerolsn-glycerol-3-phosphate 3-phosphatidyltransferase | CDP-1,2-diisoheptadecanoylglycerol (15-methyl-hexadecanoyl, iso-C17) + Glycerol 3-phosphate -> CMP + proton + Phosphatidylglycerophosphate (15-methyl-hexadecanoyl, iso-C17) | cytosol | - | Carnobacterium_maltaromaticum_A40_bc84__testmultiplegenomes.RAST.CDS.2404 | -
PMTCOATA: hexadecanoyl-ACP[acyl-carrier-protein] transferase | Coenzyme A + Palmitoyl-ACP (n-C16:0ACP) <-> acyl carrier protein + Palmitoyl-CoA (n-C16:0CoA) | cytosol | - | Carnobacterium_maltaromaticum_A40_bc84__testmultiplegenomes.RAST.CDS.2311 or Carnobacterium_maltaromaticum_A40_bc84__testmultiplegenomes.RAST.CDS.2312 or Carnobacterium_maltaromaticum_A40_bc84__testmultiplegenomes.RAST.CDS.2310 | -
STCOATA: stearyl-ACP[acyl-carrier-protein] transferase | Coenzyme A + Octadecanoyl-ACP (n-C18:0ACP) <-> acyl carrier protein + Stearoyl-CoA (n-C18:0CoA) | cytosol | - | (Carnobacterium_maltaromaticum_A40_bc84__testmultiplegenomes.RAST.CDS.2310 or Carnobacterium_maltaromaticum_A40_bc84__testmultiplegenomes.RAST.CDS.2312 or Carnobacterium_maltaromaticum_A40_bc84__testmultiplegenomes.RAST.CDS.2311) or Carnobacterium_maltaromaticum_A40_bc84__testmultiplegenomes.RAST.CDS.591 | -
TDCOATA: tetradecanoyl-ACP[acyl-carrier-protein] transferase | Coenzyme A + Myristoyl-ACP (n-C14:0ACP) <-> acyl carrier protein + Tetradecanoyl-CoA (n-C14:0CoA) | cytosol | - | Carnobacterium_maltaromaticum_A40_bc84__testmultiplegenomes.RAST.CDS.2312 or Carnobacterium_maltaromaticum_A40_bc84__testmultiplegenomes.RAST.CDS.2310 or Carnobacterium_maltaromaticum_A40_bc84__testmultiplegenomes.RAST.CDS.2311 | -
PSSA180: Phosphatidylserine syntase (n-C18:0) | CDP-1,2-dioctadecanoylglycerol + L-serine -> CMP + proton + phosphatidylserine (dioctadecanoyl, n-C18:0) | cytosol | 2.7.8.8 | - | -
PSD180: Phosphatidylserine decarboxylase (n-C18:0) | proton + phosphatidylserine (dioctadecanoyl, n-C18:0) -> Carbon dioxide + phosphatidylethanolamine (dioctadecanoyl, n-C18:0) | cytosol | 4.1.1.65 | - | -
DAGK181: diacylglycerol kinase (n-C18:1) | 1,2-Diacyl-sn-glycerol (dioctadec-11-enoyl, n-C18:1) + ATP -> ADP + proton + 1,2-dioctadec-11-enoyl-sn-glycerol 3-phosphate | cytosol | - | Carnobacterium_maltaromaticum_A40_bc84__testmultiplegenomes.RAST.CDS.2025 | -
DASYN181: CDP-diacylglycerol synthetase (n-C18:1) | CTP + proton + 1,2-dioctadec-11-enoyl-sn-glycerol 3-phosphate -> CDP-1,2-dioctadec-11-enoylglycerol + Diphosphate | cytosol | 2.7.7.41 | Carnobacterium_maltaromaticum_A40_bc84__testmultiplegenomes.RAST.CDS.2195 | -
GPDDA1: Glycerophosphodiester Phosphodiesterase (Glycerophosphocholine) | sn-Glycero-3-phosphocholine + Water -> Choline + Glycerol 3-phosphate + proton | cytosol | 3.1.4.2, 3.1.4.46 | Carnobacterium_maltaromaticum_A40_bc84__testmultiplegenomes.RAST.CDS.1937 or Carnobacterium_maltaromaticum_A40_bc84__testmultiplegenomes.RAST.CDS.2335 or Carnobacterium_maltaromaticum_A40_bc84__testmultiplegenomes.RAST.CDS.789 or Carnobacterium_maltaromaticum_A40_bc84__testmultiplegenomes.RAST.CDS.3523 or Carnobacterium_maltaromaticum_A40_bc84__testmultiplegenomes.RAST.CDS.3522 or Carnobacterium_maltaromaticum_A40_bc84__testmultiplegenomes.RAST.CDS.2334 | -
GPDDA3: Glycerophosphodiester phosphodiesterase (Glycerophosphoserine) | Glycerophosphoserine + Water -> Glycerol 3-phosphate + proton + L-serine | cytosol | 3.1.4.46 | Carnobacterium_maltaromaticum_A40_bc84__testmultiplegenomes.RAST.CDS.2334 or Carnobacterium_maltaromaticum_A40_bc84__testmultiplegenomes.RAST.CDS.789 or Carnobacterium_maltaromaticum_A40_bc84__testmultiplegenomes.RAST.CDS.3523 or Carnobacterium_maltaromaticum_A40_bc84__testmultiplegenomes.RAST.CDS.3522 or Carnobacterium_maltaromaticum_A40_bc84__testmultiplegenomes.RAST.CDS.2335 or Carnobacterium_maltaromaticum_A40_bc84__testmultiplegenomes.RAST.CDS.1937 | -
IAHDGK: anteisoheptadecanoyl-Diacylglycerol kinase | 1,2-Dianteisoheptadecanoyl-sn-glycerol + ATP -> ADP + proton + 1,2-dianteisoheptadecanoyl-sn-glycerol 3-phosphate (14-methyl-hexadecanoyl, anteiso-C17) | cytosol | - | Carnobacterium_maltaromaticum_A40_bc84__testmultiplegenomes.RAST.CDS.2025 | -
DASYNAI17: anteisoheptadecanoyl-phosphatidate cytidylyltransferase | CTP + proton + 1,2-dianteisoheptadecanoyl-sn-glycerol 3-phosphate (14-methyl-hexadecanoyl, anteiso-C17) -> CDP-1,2-dianteisoheptadecanoylglycerol (14-methyl-hexadecanoyl, anteiso-C17) + Diphosphate | cytosol | - | Carnobacterium_maltaromaticum_A40_bc84__testmultiplegenomes.RAST.CDS.2195 | -
IAPDGK: anteisopentadecanoyl-Diacylglycerol kinase | 1,2-Dianteisopentadecanoyl-sn-glycerol + ATP -> ADP + proton + 1,2-dianteisopentadecanoyl-sn-glycerol 3-phosphate (12-methyl-tetradecanoyl, anteiso-C15) | cytosol | - | Carnobacterium_maltaromaticum_A40_bc84__testmultiplegenomes.RAST.CDS.2025 | -
DASYNAI15: anteisopentadecanoyl-phosphatidate cytidylyltransferase | CTP + proton + 1,2-dianteisopentadecanoyl-sn-glycerol 3-phosphate (12-methyl-tetradecanoyl, anteiso-C15) -> CDP-1,2-dianteisopentadecanoylglycerol (12-methyl-tetradecanoyl, anteiso-C15) + Diphosphate | cytosol | - | Carnobacterium_maltaromaticum_A40_bc84__testmultiplegenomes.RAST.CDS.2195 | -
IHDGK: isoheptadecanoyl-Diacylglycerol kinase | 1,2-Diisoheptadecanoyl-sn-glycerol + ATP -> ADP + proton + 1,2-diisoheptadecanoyl-sn-glycerol 3-phosphate (15-methyl-hexadecanoyl, iso-C17) | cytosol | - | Carnobacterium_maltaromaticum_A40_bc84__testmultiplegenomes.RAST.CDS.2025 | -
DASYNI17: isoheptadecanoyl-phosphatidate cytidylyltransferase | CTP + proton + 1,2-diisoheptadecanoyl-sn-glycerol 3-phosphate (15-methyl-hexadecanoyl, iso-C17) -> CDP-1,2-diisoheptadecanoylglycerol (15-methyl-hexadecanoyl, iso-C17) + Diphosphate | cytosol | - | Carnobacterium_maltaromaticum_A40_bc84__testmultiplegenomes.RAST.CDS.2195 | -
IHXDGK: isohexadecanoyl-Diacylglycerol kinase | 1,2-Diisohexadecanoyl-sn-glycerol + ATP -> ADP + proton + 1,2-diisohexadecanoyl-sn-glycerol 3-phosphate (14-methyl-pentadecanoyl, iso-C16) | cytosol | - | Carnobacterium_maltaromaticum_A40_bc84__testmultiplegenomes.RAST.CDS.2025 | -
DASYNI16: isohexadecanoyl-phosphatidate cytidylyltransferase | CTP + proton + 1,2-diisohexadecanoyl-sn-glycerol 3-phosphate (14-methyl-pentadecanoyl, iso-C16) -> CDP-1,2-diisohexadecanoylglycerol (14-methyl-pentadecanoyl, iso-C16) + Diphosphate | cytosol | - | Carnobacterium_maltaromaticum_A40_bc84__testmultiplegenomes.RAST.CDS.2195 | -
IPDGK: isopentadecanoyl-Diacylglycerol kinase | 1,2-Diisopentadecanoyl-sn-glycerol + ATP -> ADP + proton + 1,2-diisopentadecanoyl-sn-glycerol 3-phosphate (13-methyl-tetradecanoyl, iso-C15) | cytosol | - | Carnobacterium_maltaromaticum_A40_bc84__testmultiplegenomes.RAST.CDS.2025 | -
DASYNI15: isopentadecanoyl-phosphatidate cytidylyltransferase | CTP + proton + 1,2-diisopentadecanoyl-sn-glycerol 3-phosphate (13-methyl-tetradecanoyl, iso-C15) -> CDP-1,2-diisopentadecanoylglycerol (13-methyl-tetradecanoyl, iso-C15) + Diphosphate | cytosol | - | Carnobacterium_maltaromaticum_A40_bc84__testmultiplegenomes.RAST.CDS.2195 | -
ITDGK: isotetradecanoyl-Diacylglycerol kinase | 1,2-Diisotetradecanoyl-sn-glycerol + ATP -> ADP + proton + 1,2-diisotetradecanoyl-sn-glycerol 3-phosphate (12-methyl-tridecanoyl, iso-C14) | cytosol | - | Carnobacterium_maltaromaticum_A40_bc84__testmultiplegenomes.RAST.CDS.2025 | -
DASYNI14: isotetradecanoyl-phosphatidate cytidylyltransferase | CTP + proton + 1,2-diisotetradecanoyl-sn-glycerol 3-phosphate (12-methyl-tridecanoyl, iso-C14) -> CDP-1,2-diisotetradecanoylglycerol (12-methyl-tridecanoyl, iso-C14) + Diphosphate | cytosol | - | Carnobacterium_maltaromaticum_A40_bc84__testmultiplegenomes.RAST.CDS.2195 | -
LPLIPAL1A140: Lysophospholipase L1 (2-acylglycerophosphotidate, n-C14:0) | 1-tetradecanoyl-sn-glycerol 3-phosphate + Water -> Glycerol 3-phosphate + proton + tetradecanoate (n-C14:0) | cytosol | - | Carnobacterium_maltaromaticum_A40_bc84__testmultiplegenomes.RAST.CDS.100 | -
LPLIPAL1A161: Lysophospholipase L1 (2-acylglycerophosphotidate, n-C16:1) | 1-hexadec-9-enoyl-sn-glycerol 3-phosphate + Water -> Glycerol 3-phosphate + proton + Hexadecenoate (n-C16:1) | cytosol | - | Carnobacterium_maltaromaticum_A40_bc84__testmultiplegenomes.RAST.CDS.100 | -
LPLIPAL1A180: Lysophospholipase L1 (2-acylglycerophosphotidate, n-C18:0) | 1-octadecanoyl-sn-glycerol 3-phosphate + Water -> Glycerol 3-phosphate + proton + octadecanoate (n-C18:0) | cytosol | - | Carnobacterium_maltaromaticum_A40_bc84__testmultiplegenomes.RAST.CDS.100 | -
LPLIPAL1A181: Lysophospholipase L1 (2-acylglycerophosphotidate, n-C18:1) | 1-octadec-11-enoyl-sn-glycerol 3-phosphate + Water -> Glycerol 3-phosphate + proton + octadecenoate (n-C18:1) | cytosol | - | Carnobacterium_maltaromaticum_A40_bc84__testmultiplegenomes.RAST.CDS.100 | -
LPLIPAL1E120: Lysophospholipase L1 (2-acylglycerophosphoethanolamine, n-C12:0) | 1-Acyl-sn-glycero-3-phosphoethanolamine (n-C12:0) + Water -> laurate + sn-Glycero-3-phosphoethanolamine + proton | cytosol | - | Carnobacterium_maltaromaticum_A40_bc84__testmultiplegenomes.RAST.CDS.100 | -
GPDDA2: Glycerophosphodiester phosphodiesterase (Glycerophosphoethanolamine) | sn-Glycero-3-phosphoethanolamine + Water -> Ethanolamine + Glycerol 3-phosphate + proton | cytosol | 3.1.4.2, 3.1.4.46 | Carnobacterium_maltaromaticum_A40_bc84__testmultiplegenomes.RAST.CDS.3522 or Carnobacterium_maltaromaticum_A40_bc84__testmultiplegenomes.RAST.CDS.3523 or Carnobacterium_maltaromaticum_A40_bc84__testmultiplegenomes.RAST.CDS.789 or Carnobacterium_maltaromaticum_A40_bc84__testmultiplegenomes.RAST.CDS.2334 or Carnobacterium_maltaromaticum_A40_bc84__testmultiplegenomes.RAST.CDS.1937 or Carnobacterium_maltaromaticum_A40_bc84__testmultiplegenomes.RAST.CDS.2335 | -
LPLIPAL1E140: Lysophospholipase L1 (2-acylglycerophosphoethanolamine, n-C14:0) | 1-Acyl-sn-glycero-3-phosphoethanolamine (n-C14:0) + Water -> sn-Glycero-3-phosphoethanolamine + proton + tetradecanoate (n-C14:0) | cytosol | - | Carnobacterium_maltaromaticum_A40_bc84__testmultiplegenomes.RAST.CDS.100 | -
LPLIPAL1E141: Lysophospholipase L1 (2-acylglycerophosphoethanolamine, n-C14:1) | 1-Acyl-sn-glycero-3-phosphoethanolamine (n-C14:1) + Water -> sn-Glycero-3-phosphoethanolamine + proton + tetradecenoate (n-C14:1) | cytosol | - | Carnobacterium_maltaromaticum_A40_bc84__testmultiplegenomes.RAST.CDS.100 | -
LPLIPAL1E160: Lysophospholipase L1 (2-acylglycerophosphoethanolamine, n-C16:0) | 1-Acyl-sn-glycero-3-phosphoethanolamine (n-C16:0) + Water -> sn-Glycero-3-phosphoethanolamine + proton + Hexadecanoate (n-C16:0) | cytosol | - | Carnobacterium_maltaromaticum_A40_bc84__testmultiplegenomes.RAST.CDS.100 | -
LPLIPAL1E161: Lysophospholipase L1 (2-acylglycerophosphoethanolamine, n-C16:1) | 1-Acyl-sn-glycero-3-phosphoethanolamine (n-C16:1) + Water -> sn-Glycero-3-phosphoethanolamine + proton + Hexadecenoate (n-C16:1) | cytosol | - | Carnobacterium_maltaromaticum_A40_bc84__testmultiplegenomes.RAST.CDS.100 | -
LPLIPAL1G120: Lysophospholipase L1 (2-acylglycerophosphoglycerol, n-C12:0) | 1-Acyl-sn-glycero-3-phosphoglycerol (n-C12:0) + Water -> laurate + Glycerophosphoglycerol + proton | cytosol | - | Carnobacterium_maltaromaticum_A40_bc84__testmultiplegenomes.RAST.CDS.100 | -
GPDDA4: Glycerophosphodiester phosphodiesterase (Glycerophosphoglycerol) | Glycerophosphoglycerol + Water -> Glycerol 3-phosphate + Glycerol + proton | cytosol | 3.1.4.46 | Carnobacterium_maltaromaticum_A40_bc84__testmultiplegenomes.RAST.CDS.2335 or Carnobacterium_maltaromaticum_A40_bc84__testmultiplegenomes.RAST.CDS.1937 or Carnobacterium_maltaromaticum_A40_bc84__testmultiplegenomes.RAST.CDS.2334 or Carnobacterium_maltaromaticum_A40_bc84__testmultiplegenomes.RAST.CDS.3523 or Carnobacterium_maltaromaticum_A40_bc84__testmultiplegenomes.RAST.CDS.789 or Carnobacterium_maltaromaticum_A40_bc84__testmultiplegenomes.RAST.CDS.3522 | -
LPLIPAL1G140: Lysophospholipase L1 (2-acylglycerophosphoglycerol, n-C14:0) | 1-Acyl-sn-glycero-3-phosphoglycerol (n-C14:0) + Water -> Glycerophosphoglycerol + proton + tetradecanoate (n-C14:0) | cytosol | - | Carnobacterium_maltaromaticum_A40_bc84__testmultiplegenomes.RAST.CDS.100 | -
LPLIPAL1G141: Lysophospholipase L1 (2-acylglycerophosphoglycerol, n-C14:1) | 1-Acyl-sn-glycero-3-phosphoglycerol (n-C14:1) + Water -> Glycerophosphoglycerol + proton + tetradecenoate (n-C14:1) | cytosol | - | Carnobacterium_maltaromaticum_A40_bc84__testmultiplegenomes.RAST.CDS.100 | -
LPLIPAL1G160: Lysophospholipase L1 (2-acylglycerophosphoglycerol, n-C16:0) | 1-Acyl-sn-glycero-3-phosphoglycerol (n-C16:0) + Water -> Glycerophosphoglycerol + proton + Hexadecanoate (n-C16:0) | cytosol | - | Carnobacterium_maltaromaticum_A40_bc84__testmultiplegenomes.RAST.CDS.100 | -
LPLIPAL1G161: Lysophospholipase L1 (2-acylglycerophosphoglycerol, n-C16:1) | 1-Acyl-sn-glycero-3-phosphoglycerol (n-C16:1) + Water -> Glycerophosphoglycerol + proton + Hexadecenoate (n-C16:1) | cytosol | - | Carnobacterium_maltaromaticum_A40_bc84__testmultiplegenomes.RAST.CDS.100 | -
LPLIPAL1G180: Lysophospholipase L1 (2-acylglycerophosphoglycerol, n-C18:0) | 1-Acyl-sn-glycero-3-phosphoglycerol (n-C18:0) + Water -> Glycerophosphoglycerol + proton + octadecanoate (n-C18:0) | cytosol | - | Carnobacterium_maltaromaticum_A40_bc84__testmultiplegenomes.RAST.CDS.100 | -
LPLIPAL1G181: Lysophospholipase L1 (2-acylglycerophosphoglycerol, n-C18:1) | 1-Acyl-sn-glycero-3-phosphoglycerol (n-C18:1) + Water -> Glycerophosphoglycerol + proton + octadecenoate (n-C18:1) | cytosol | - | Carnobacterium_maltaromaticum_A40_bc84__testmultiplegenomes.RAST.CDS.100 | -
LPLIPAL2A120: Lysophospholipase L2 (2-acylglycerophosphotidate, n-C12:0) | 2-dodecanoyl-sn-glycerol 3-phosphate + Water -> laurate + Glycerol 3-phosphate + 2 proton | cytosol | 3.1.1.5 | Carnobacterium_maltaromaticum_A40_bc84__testmultiplegenomes.RAST.CDS.100 | -
LPLIPAL2A140: Lysophospholipase L2 (2-acylglycerophosphotidate, n-C14:0) | 2-tetradecanoyl-sn-glycerol 3-phosphate + Water -> Glycerol 3-phosphate + 2 proton + tetradecanoate (n-C14:0) | cytosol | 3.1.1.5 | Carnobacterium_maltaromaticum_A40_bc84__testmultiplegenomes.RAST.CDS.100 | -
LPLIPAL2A141: Lysophospholipase L2 (2-acylglycerophosphotidate, n-C14:1) | 2-tetradec-7-enoyl-sn-glycerol 3-phosphate + Water -> Glycerol 3-phosphate + 2 proton + tetradecenoate (n-C14:1) | cytosol | 3.1.1.5 | Carnobacterium_maltaromaticum_A40_bc84__testmultiplegenomes.RAST.CDS.100 | -
LPLIPAL2A160: Lysophospholipase L2 (2-acylglycerophosphotidate, n-C16:0) | 2-hexadecanoyl-sn-glycerol 3-phosphate + Water -> Glycerol 3-phosphate + 2 proton + Hexadecanoate (n-C16:0) | cytosol | 3.1.1.5 | Carnobacterium_maltaromaticum_A40_bc84__testmultiplegenomes.RAST.CDS.100 | -
LPLIPAL2A161: Lysophospholipase L2 (2-acylglycerophosphotidate, n-C16:1) | 2-hexadec-9-enoyl-sn-glycerol 3-phosphate + Water -> Glycerol 3-phosphate + 2 proton + Hexadecenoate (n-C16:1) | cytosol | - | Carnobacterium_maltaromaticum_A40_bc84__testmultiplegenomes.RAST.CDS.100 | -
LPLIPAL2A180: Lysophospholipase L2 (2-acylglycerophosphotidate, n-C18:0) | 2-octadecanoyl-sn-glycerol 3-phosphate + Water -> Glycerol 3-phosphate + 2 proton + octadecanoate (n-C18:0) | cytosol | 3.1.1.5 | Carnobacterium_maltaromaticum_A40_bc84__testmultiplegenomes.RAST.CDS.100 | -
LPLIPAL2A181: Lysophospholipase L2 (2-acylglycerophosphotidate, n-C18:1) | 2-octadec-11-enoyl-sn-glycerol 3-phosphate + Water -> Glycerol 3-phosphate + 2 proton + octadecenoate (n-C18:1) | cytosol | - | Carnobacterium_maltaromaticum_A40_bc84__testmultiplegenomes.RAST.CDS.100 | -
LPLIPAL2E120: Lysophospholipase L2 (2-acylglycerophosphoethanolamine, n-C12:0) | 2-Acyl-sn-glycero-3-phosphoethanolamine (n-C12:0) + Water -> laurate + sn-Glycero-3-phosphoethanolamine + proton | cytosol | - | Carnobacterium_maltaromaticum_A40_bc84__testmultiplegenomes.RAST.CDS.100 | -
LPLIPAL2E140: Lysophospholipase L2 (2-acylglycerophosphoethanolamine, n-C14:0) | 2-Acyl-sn-glycero-3-phosphoethanolamine (n-C14:0) + Water -> sn-Glycero-3-phosphoethanolamine + proton + tetradecanoate (n-C14:0) | cytosol | - | Carnobacterium_maltaromaticum_A40_bc84__testmultiplegenomes.RAST.CDS.100 | -
LPLIPAL2E141: Lysophospholipase L2 (2-acylglycerophosphoethanolamine, n-C14:1) | 2-Acyl-sn-glycero-3-phosphoethanolamine (n-C14:1) + Water -> sn-Glycero-3-phosphoethanolamine + proton + tetradecenoate (n-C14:1) | cytosol | - | Carnobacterium_maltaromaticum_A40_bc84__testmultiplegenomes.RAST.CDS.100 | -
LPLIPAL2E160: Lysophospholipase L2 (2-acylglycerophosphoethanolamine, n-C16:0) | 2-Acyl-sn-glycero-3-phosphoethanolamine (n-C16:0) + Water -> sn-Glycero-3-phosphoethanolamine + proton + Hexadecanoate (n-C16:0) | cytosol | 3.1.1.5 | Carnobacterium_maltaromaticum_A40_bc84__testmultiplegenomes.RAST.CDS.100 | -
LPLIPAL2E161: Lysophospholipase L2 (2-acylglycerophosphoethanolamine, n-C16:1) | 2-Acyl-sn-glycero-3-phosphoethanolamine (n-C16:1) + Water -> sn-Glycero-3-phosphoethanolamine + proton + Hexadecenoate (n-C16:1) | cytosol | - | Carnobacterium_maltaromaticum_A40_bc84__testmultiplegenomes.RAST.CDS.100 | -
LPLIPAL2E180: Lysophospholipase L2 (2-acylglycerophosphoethanolamine, n-C18:0) | 2-Acyl-sn-glycero-3-phosphoethanolamine (n-C18:0) + Water -> sn-Glycero-3-phosphoethanolamine + proton + octadecanoate (n-C18:0) | cytosol | 3.1.1.5 | Carnobacterium_maltaromaticum_A40_bc84__testmultiplegenomes.RAST.CDS.100 | -
LPLIPAL2E181: Lysophospholipase L2 (2-acylglycerophosphoethanolamine, n-C18:1) | 2-Acyl-sn-glycero-3-phosphoethanolamine (n-C18:1) + Water -> sn-Glycero-3-phosphoethanolamine + proton + octadecenoate (n-C18:1) | cytosol | - | Carnobacterium_maltaromaticum_A40_bc84__testmultiplegenomes.RAST.CDS.100 | -
LPLIPAL2G120: Lysophospholipase L2 (2-acylglycerophosphoglycerol, n-C12:0) | 2-Acyl-sn-glycero-3-phosphoglycerol (n-C12:0) + Water -> laurate + Glycerophosphoglycerol + proton | cytosol | - | Carnobacterium_maltaromaticum_A40_bc84__testmultiplegenomes.RAST.CDS.100 | -
LPLIPAL2G140: Lysophospholipase L2 (2-acylglycerophosphoglycerol, n-C14:0) | 2-Acyl-sn-glycero-3-phosphoglycerol (n-C14:0) + Water -> Glycerophosphoglycerol + proton + tetradecanoate (n-C14:0) | cytosol | - | Carnobacterium_maltaromaticum_A40_bc84__testmultiplegenomes.RAST.CDS.100 | -
LPLIPAL2G141: Lysophospholipase L2 (2-acylglycerophosphoglycerol, n-C14:1) | 2-Acyl-sn-glycero-3-phosphoglycerol (n-C14:1) + Water -> Glycerophosphoglycerol + proton + tetradecenoate (n-C14:1) | cytosol | - | Carnobacterium_maltaromaticum_A40_bc84__testmultiplegenomes.RAST.CDS.100 | -
LPLIPAL2G160: Lysophospholipase L2 (2-acylglycerophosphoglycerol, n-C16:0) | 2-Acyl-sn-glycero-3-phosphoglycerol (n-C16:0) + Water -> Glycerophosphoglycerol + proton + Hexadecanoate (n-C16:0) | cytosol | - | Carnobacterium_maltaromaticum_A40_bc84__testmultiplegenomes.RAST.CDS.100 | -
LPLIPAL2G161: Lysophospholipase L2 (2-acylglycerophosphoglycerol, n-C16:1) | 2-Acyl-sn-glycero-3-phosphoglycerol (n-C16:1) + Water -> Glycerophosphoglycerol + proton + Hexadecenoate (n-C16:1) | cytosol | - | Carnobacterium_maltaromaticum_A40_bc84__testmultiplegenomes.RAST.CDS.100 | -
LPLIPAL2G180: Lysophospholipase L2 (2-acylglycerophosphoglycerol, n-C18:0) | 2-Acyl-sn-glycero-3-phosphoglycerol (n-C18:0) + Water -> Glycerophosphoglycerol + proton + octadecanoate (n-C18:0) | cytosol | - | Carnobacterium_maltaromaticum_A40_bc84__testmultiplegenomes.RAST.CDS.100 | -
LPLIPAL2G181: Lysophospholipase L2 (2-acylglycerophosphoglycerol, n-C18:1) | 2-Acyl-sn-glycero-3-phosphoglycerol (n-C18:1) + Water -> Glycerophosphoglycerol + proton + octadecenoate (n-C18:1) | cytosol | - | Carnobacterium_maltaromaticum_A40_bc84__testmultiplegenomes.RAST.CDS.100 | -
MALACPS: Malonyl-ACP synthase | Acetoacetyl-ACP + Carbon dioxide + Coenzyme A -> Acetyl-CoA + proton + Malonyl-[acyl-carrier protein] | cytosol | - | Carnobacterium_maltaromaticum_A40_bc84__testmultiplegenomes.RAST.CDS.2315 | -
APAT: apolipoprotein N acyl transferase | Acetyl-CoA + Water + 2,3,4,5-Tetrahydrodipicolinate <-> N Acetyl L 2 amino 6 oxopimelate + Coenzyme A | cytosol | - | Carnobacterium_maltaromaticum_A40_bc84__testmultiplegenomes.RAST.CDS.2492 or Carnobacterium_maltaromaticum_A40_bc84__testmultiplegenomes.RAST.CDS.2493 | -